KBase model GCF_000632805.1: Transport, Inner Membrane
Organism: Dyella jiangningensis
28 reactions and 18 genes.
The model file names no subsystems; reactions are grouped by the subsystem or pathway that their identifiers have in BiGG, VMH, KEGG or MetaCyc, so a group may be only a fragment of its pathway.

1. Cob(1)alamin transport via ABC system, EC 3.6.3.33
   H2O [cytosol] + ATP [cytosol] + Cbl [extracellular space] => ADP [cytosol] + Phosphate [cytosol] + H+ [cytosol] + Cbl [cytosol]
   Genes: CH75_RS15510 and CH75_RS19440

2. Lysine/Cadaverine antiporter
   L-Lysine [extracellular space] + H+ [extracellular space] + Cadaverine [cytosol] <=> L-Lysine [cytosol] + H+ [cytosol] + Cadaverine [extracellular space]
   Genes: CH75_RS06935

3. D-glucosamine transport via PEP:Pyr PTS
   Phosphoenolpyruvate [cytosol] + GLUM [extracellular space] <=> Pyruvate [cytosol] + D-Glucosamine phosphate [cytosol]
   Genes: CH75_RS15155

4. D-fructose transport via PEP:Pyr PTS
   Phosphoenolpyruvate [cytosol] + D-Fructose [extracellular space] <=> Pyruvate [cytosol] + D-fructose-1-phosphate [cytosol]
   Genes: CH75_RS15155

5. mannitol transport via PEP:Pyr PTS
   Phosphoenolpyruvate [cytosol] + D-Mannitol [extracellular space] <=> Pyruvate [cytosol] + D-mannitol-1-phosphate [cytosol]
   Genes: CH75_RS15155

6. maltose transport via PEP:Pyr PTS
   Phosphoenolpyruvate [cytosol] + Maltose [extracellular space] <=> Pyruvate [cytosol] + maltose-6-phosphate [cytosol]
   Genes: CH75_RS15155

7. sucrose transport via PEP:Pyr PTS
   Phosphoenolpyruvate [cytosol] + Sucrose [extracellular space] <=> Pyruvate [cytosol] + 6-Phosphosucrose [cytosol]
   Genes: CH75_RS15155

8. Galactitol transport via PEP:Pyr PTS
   Phosphoenolpyruvate [cytosol] + Dulcose [extracellular space] <=> Pyruvate [cytosol] + Galactitol 1-phosphate [cytosol]
   Genes: CH75_RS15155

9. N-Acetyl-D-glucosamine transport via PEP:Pyr PTS
   Phosphoenolpyruvate [cytosol] + N-Acetyl-D-glucosamine [extracellular space] <=> Pyruvate [cytosol] + N-Acetyl-D-glucosamine 6-phosphate [cytosol]
   Genes: CH75_RS15155

10. arbutin transport via PEP:Pyr PTS
   Phosphoenolpyruvate [cytosol] + Ursin [extracellular space] <=> Pyruvate [cytosol] + Arbutin-6P [cytosol]
   Genes: CH75_RS15155

11. D-sorbitol transport via PEP:Pyr PTS
   Phosphoenolpyruvate [cytosol] + Sorbitol [extracellular space] <=> Pyruvate [cytosol] + Sorbitol 6-phosphate [cytosol]
   Genes: CH75_RS15155

12. D-mannose transport via PEP:Pyr PTS
   Phosphoenolpyruvate [cytosol] + D-Mannose [extracellular space] <=> Pyruvate [cytosol] + D-mannose-6-phosphate [cytosol]
   Genes: CH75_RS15155

13. D-glucose transport via PEP:Pyr PTS
   D-Glucose [extracellular space] + Phosphoenolpyruvate [cytosol] <=> Pyruvate [cytosol] + D-glucose-6-phosphate [cytosol]
   Genes: CH75_RS15155

14. trehalose transport via PEP:Pyr PTS
   Phosphoenolpyruvate [cytosol] + TRHL [extracellular space] <=> Pyruvate [cytosol] + Trehalose 6-phosphate [cytosol]
   Genes: CH75_RS15155

15. Na+/glutamate symport
   L-Glutamate [extracellular space] + Na+ [extracellular space] <=> L-Glutamate [cytosol] + Na+ [cytosol]
   Genes: CH75_RS09590

16. L-arabinose transport via proton symport
   H+ [extracellular space] + L-Arabinose [extracellular space] <=> H+ [cytosol] + L-Arabinose [cytosol]
   Genes: CH75_RS20795

17. nonpolar-amino-acid-transporting ATPase, EC 3.6.3.22
   H2O [cytosol] + ATP [cytosol] + L-Methionine [extracellular space] => ADP [cytosol] + Phosphate [cytosol] + L-Methionine [cytosol] + H+ [cytosol]
   Genes: CH75_RS03760 and CH75_RS03755

18. D-xylose transport in via proton symport
   H+ [extracellular space] + Xylose [extracellular space] <=> H+ [cytosol] + Xylose [cytosol]
   Genes: CH75_RS20795 or CH75_RS18910

19. D-methionine transport via ABC system, EC 7.4.2.j
   H2O [cytosol] + ATP [cytosol] + D-Methionine [extracellular space] => ADP [cytosol] + Phosphate [cytosol] + H+ [cytosol] + D-Methionine [cytosol]
   Genes: CH75_RS03760 and CH75_RS03755

20. D-glucuronate transport via proton symport, reversible, EC 2.A.1.14.-
   H+ [extracellular space] + Glucuronate [extracellular space] <=> H+ [cytosol] + Glucuronate [cytosol]
   Genes: CH75_RS18850

21. D-galacturonate transport via proton symport, reversible, EC 2.A.1.14.-
   H+ [extracellular space] + D-Galacturonate [extracellular space] <=> H+ [cytosol] + D-Galacturonate [cytosol]
   Genes: CH75_RS18850

22. D-galactose transport in via proton symport
   H+ [extracellular space] + Galactose [extracellular space] <=> H+ [cytosol] + Galactose [cytosol]
   Genes: CH75_RS20795

23. acetoacetate transport via proton symport
   H+ [extracellular space] + Acetoacetate [extracellular space] <=> H+ [cytosol] + Acetoacetate [cytosol]
   Genes: CH75_RS00270 and CH75_RS22760

24. Butyrate transport via proton symport, reversible
   H+ [extracellular space] + Butyrate [extracellular space] <=> H+ [cytosol] + Butyrate [cytosol]
   Genes: CH75_RS00270 and CH75_RS22760

25. putrescine/ornithine antiporter
   Ornithine [cytosol] + Putrescine [extracellular space] <=> Ornithine [extracellular space] + Putrescine [cytosol]
   Genes: CH75_RS09760

26. Glycine betaine transport via ABC system, EC 3.A.1.12.-
   H2O [cytosol] + ATP [cytosol] + BET [extracellular space] => ADP [cytosol] + Phosphate [cytosol] + H+ [cytosol] + BET [cytosol]
   Genes: CH75_RS19430 or CH75_RS19435

27. nonpolar-amino-acid-transporting ATPase, EC 3.6.3.22
   H2O [cytosol] + ATP [cytosol] + L-Proline [extracellular space] => ADP [cytosol] + Phosphate [cytosol] + H+ [cytosol] + L-Proline [cytosol]
   Genes: CH75_RS19430 or CH75_RS19435

28. manganese transport in via proton symport, EC 2.A.55.-.-
   Mn2+ [extracellular space] + H+ [extracellular space] => Mn2+ [cytosol] + H+ [cytosol]
   Genes: CH75_RS08005 and CH75_RS12255 and CH75_RS07930